One subsystem of target_model_Cluster05_otherks_nrps_t1pks (kaist-sbml/gem), a genome-scale metabolic model of an organism or community that the file does not name: 18 reactions and 57 genes.

1. 2-Oxoadipate:lipoamde 2-oxidoreductase(decarboxylating and acceptor-succinylating)
   NAD+ + CoA + 2-Oxoadipate -> Glutaryl-CoA + NADH + CO2  (cytoplasm)
   Genes: (SAP1_RS31105 and SAP1_RS15505) or (SAP1_RS03860 and SAP1_RS37835 and SAP1_RS31105) or SAP1_RS17345 or SAP1_RS31110 or SAP1_RS03860 or SAP1_RS11350

2. glutaryl-CoA dehydrogenase (citosol), EC 1.3.8.6, 1.3.99.7
   Glutaryl-CoA + FAD + H+ -> FADH2 + Crotonoyl-CoA + CO2  (cytoplasm)
   Genes: SAP1_RS35640 or SAP1_RS10125 or SAP1_RS20045 or SAP1_RS04105 or SAP1_RS27290 or SAP1_RS07235 or SAP1_RS33720 or SAP1_RS27315 or SAP1_RS34005 or SAP1_RS36710 or SAP1_RS25995

3. 3-hydroxyacyl-CoA dehydratase (3-hydroxybutanoyl-CoA), EC 4.2.1.150, 4.2.1.17, 4.2.1.55
   (S)-3-Hydroxybutanoyl-CoA <-> H2O + Crotonoyl-CoA  (cytoplasm)
   Genes: SAP1_RS08920 or SAP1_RS22615 or SAP1_RS34750 or SAP1_RS11750 or SAP1_RS10095 or SAP1_RS14965

4. aspartate kinase, EC 2.7.2.4
   L-Aspartate + ATP <-> ADP + 4-Phospho-L-aspartate  (cytoplasm)
   Genes: SAP1_RS23635

5. aspartate-semialdehyde dehydrogenase, EC 1.2.1.11
   Phosphate + L-Aspartate 4-semialdehyde + NADP+ <-> NADPH + H+ + 4-Phospho-L-aspartate  (cytoplasm)
   Genes: SAP1_RS23640 or SAP1_RS27920

6. homoserine dehydrogenase (NADPH), EC 1.1.1.3
   NADP+ + L-Homoserine <-> L-Aspartate 4-semialdehyde + H+ + NADPH  (cytoplasm)
   Genes: SCO0420 or SAP1_RS15205

7. dihydrodipicolinate synthase
   L-Aspartate 4-semialdehyde + Pyruvate -> 2 H2O + H+ + 2,3-Dihydrodipicolinate  (cytoplasm)
   Genes: SAP1_RS32830 or SAP1_RS13170 or SAP1_RS32715

8. dihydrodipicolinate reductase (NADPH), EC 1.3.1.26
   NADPH + 2,3-Dihydrodipicolinate + H+ -> 2,3,4,5-Tetrahydrodipicolinate + NADP+  (cytoplasm)
   Genes: SAP1_RS13195

9. tetrahydrodipicolinate succinylase, EC 2.3.1.117
   H2O + Succinyl-CoA + 2,3,4,5-Tetrahydrodipicolinate -> CoA + N-Succinyl-2-L-amino-6-oxoheptanedioate  (cytoplasm)
   Genes: SAP1_RS32690

10. succinyldiaminopimelate transaminase, EC 2.6.1.17
   N-Succinyl-LL-2,6-diaminoheptanedioate + 2-Oxoglutarate <-> N-Succinyl-2-L-amino-6-oxoheptanedioate + L-Glutamate  (cytoplasm)
   Genes: SAP1_RS11990 or SAP1_RS10325 or SAP1_RS36625 or SAP1_RS17755 or SAP1_RS13505 or SAP1_RS12905 or SAP1_RS34840 or SAP1_RS08745 or SAP1_RS32985 or SAP1_RS13645 or SAP1_RS36875

11. homoserine kinase, EC 2.7.1.39
   ATP + L-Homoserine -> ADP + H+ + O-Phospho-L-homoserine  (cytoplasm)
   Genes: SAP1_RS15195

12. threonine synthase, EC 4.2.3.1
   O-Phospho-L-homoserine + H2O -> Phosphate + L-Threonine  (cytoplasm)
   Genes: SAP1_RS15200 or SAP1_RS20380

13. Threonine aldolase
   L-Threonine -> Acetaldehyde + Glycine  (cytoplasm)
   Genes: SAP1_RS07935 or SAP1_RS14495 or SAP1_RS17750 or SAP1_RS15155

14. succinyl-diaminopimelate desuccinylase, EC 3.5.1.18
   H2O + N-Succinyl-LL-2,6-diaminoheptanedioate -> LL-2,6-Diaminoheptanedioate + Succinate  (cytoplasm)
   Genes: SAP1_RS16255

15. diaminopimelate epimerase, EC 5.1.1.7
   LL-2,6-Diaminoheptanedioate <-> meso-2,6-Diaminoheptanedioate  (cytoplasm)
   Genes: SAP1_RS12935

16. diaminopimelate decarboxylase, EC 4.1.1.20
   meso-2,6-Diaminoheptanedioate + H+ -> L-Lysine + CO2  (cytoplasm)
   Genes: SAP1_RS15210 or SAP1_RS05090

17. lysine decarboxylase, EC 4.1.1.18
   L-Lysine + H+ -> 1,5-Diaminopentane + CO2  (cytoplasm)
   Genes: SCO7311

18. L-allo-Threonine Aldolase
   L-Allo-threonine -> Acetaldehyde + Glycine  (cytoplasm)
   Genes: SAP1_RS07935 or SAP1_RS14495 or SAP1_RS17750 or SAP1_RS15155

Subsystem: Threonine and Lysine Metabolism